AGORA2 Escherichia coli SE11: Ascorbate and aldarate metabolism
Organism: Escherichia coli SE11
8 reactions and 8 genes.

reaction | equation | compartment | EC | gene rule | PMID
L-Arabinose:NAD+ 1-oxidoreductase | L-arabinose + NAD+ <=> L-Arabinono-1,4-lactone + H+ + NADH | cytosol | 1.1.1.46 | 6666666.59080.peg.1912 | -
L-ascorbate 6-phosphate lactonase | L-ascorbate-6-phosphate + H2O => 3-keto-L-gulonate-6-phosphate + H+ | cytosol | 3.1.1.- | 6666666.59080.peg.4728 | -
2,5-diketo-D-gluconate reductase | 2,5-diketo-D-gluconate + H+ + NADPH => 2-Dehydro-L-gulonate + NADP+ | cytosol | 1.1.1.346 | 6666666.59080.peg.3514 and 6666666.59080.peg.332 | -
galactarate dehydratase | D-Galactarate => 5-Dehydro-4-deoxy-D-glucarate + H2O | cytosol | 4.2.1.42 | 6666666.59080.peg.3632 | -
5-dehydro-4-deoxyglucarate aldolase | 5-Dehydro-4-deoxy-D-glucarate => 2-Hydroxy-3-oxopropanoate + Pyruvate | cytosol | 4.1.2.20 | 6666666.59080.peg.3628 | -
2-dehydro-3-deoxyglucarate aldolase (EC 4.1.2.20) | 2-Hydroxy-3-oxopropanoate + Pyruvate <=> 2-Dehydro-3-deoxy-D-glucarate | cytosol | 4.1.2.20 | 6666666.59080.peg.3628 | -
glucarate dehydratase | D-glucarate(2-) => 5-Dehydro-4-deoxy-D-glucarate + H2O | cytosol | 4.2.1.40 | 6666666.59080.peg.3257 or 6666666.59080.peg.3258 | -
D-glucarate hydro-lyase | D-glucarate(2-) => 2-Dehydro-3-deoxy-D-glucarate + H2O | cytosol | 4.2.1.40 | 6666666.59080.peg.3257 or 6666666.59080.peg.3258 | -